AGORA2 Staphylococcus aureus M0427: Transport, extracellular (part 2 of 2)
Organism: Staphylococcus aureus M0427
190 reactions and 146 genes.

89. Glycyl-L-proline transport via ABC system (GLYPROabc)
   ATP [cytosol] + Glycylproline [extracellular space] + H2O [cytosol] → ADP [cytosol] + Glycylproline [cytosol] + H+ [cytosol] + phosphate [cytosol]
   Genes: (U11_RS08450 or U11_RS08430) or (U11_RS08460 or U11_RS08420) or (U11_RS08445 or U11_RS08425) or U11_RS15735 or (U11_RS08440 or U11_RS08435 or U11_RS04875)

90. Glycyl-L-tyrosine transport via ABC system (GLYTYRabc)
   ATP [cytosol] + Glycyl-L-tyrosine [extracellular space] + H2O [cytosol] → ADP [cytosol] + Glycyl-L-tyrosine [cytosol] + H+ [cytosol] + phosphate [cytosol]
   Genes: (U11_RS08450 or U11_RS08430) or (U11_RS08460 or U11_RS08420) or (U11_RS08445 or U11_RS08425) or U11_RS15735 or (U11_RS08440 or U11_RS08435 or U11_RS04875)

91. Glycine Reversible Transport via Proton Symport (GLYt2r)
   Glycine [extracellular space] + H+ [extracellular space] ⇌ Glycine [cytosol] + H+ [cytosol]
   Genes: 1157029.3.1581_7.peg or 1157029.3.2299_7.peg

92. H2O Transport via Diffusion (H2Ot)
   H2O [extracellular space] ⇌ H2O [cytosol]

93. h2s transport (diffusion) (H2St)
   Hydrogen sulfide [extracellular space] ⇌ Hydrogen sulfide [cytosol]

94. Heme transport via ABC system (HEMEti), EC 3.6.3.41
   ATP [cytosol] + H2O [cytosol] + Protoheme [extracellular space] → ADP [cytosol] + H+ [cytosol] + Protoheme [cytosol] + phosphate [cytosol]
   Genes: (U11_RS08660 or U11_RS14345 or U11_RS04275) and U11_RS14335 and U11_RS14340

95. Mercury (Hg+2) ABC transporter (HG2abc)
   ATP [cytosol] + H2O [cytosol] + Hg2+ [cytosol] → ADP [cytosol] + H+ [cytosol] + Hg2+ [extracellular space] + phosphate [cytosol]
   Genes: U11_RS16175

96. Transport of L-Histidine by Y+ Transporter (HISCAT1)
   L-histidine [cytosol] ⇌ L-histidine [extracellular space]
   Genes: 1157029.3.2178_16.peg

97. L-isoleucine reversible transport via proton symport (ILEt2r)
   H+ [extracellular space] + L-isoleucine [extracellular space] ⇌ H+ [cytosol] + L-isoleucine [cytosol]
   Genes: U11_RS04625 or U11_RS10495 or U11_RS05215

98. Transport of L-Isoleucine  via Sodium Symport (ILEt4)
   L-isoleucine [extracellular space] + Sodium [extracellular space] → L-isoleucine [cytosol] + Sodium [cytosol]
   Genes: 1157029.3.1293_27.peg

99. Inosine Transport in via Proton Symport, Reversible (INSt2)
   H+ [extracellular space] + Inosine [extracellular space] ⇌ H+ [cytosol] + Inosine [cytosol]
   Genes: U11_RS06235

100. Lactose transport via PEP:Pyr PTS (LACpts), EC 2.8.3.1
   Lactose [extracellular space] + Phosphoenolpyruvate [cytosol] → Lactose 6-phosphate [cytosol] + Pyruvate [cytosol]
   Genes: U11_RS14405 or U11_RS14410 or U11_RS14405

101. L-leucine reversible transport via proton symport (LEUt2r)
   H+ [extracellular space] + L-leucine [extracellular space] ⇌ H+ [cytosol] + L-leucine [cytosol]
   Genes: U11_RS04625 or U11_RS10495 or U11_RS05215

102. Transport of L-Leucine via Sodium Symport (LEUt4)
   L-leucine [extracellular space] + Sodium [extracellular space] → L-leucine [cytosol] + Sodium [cytosol]
   Genes: 1157029.3.1293_27.peg

103. L-lysine transport out via proton antiport (cytoplasm to extracellular) (LYSt3)
   H+ [extracellular space] + L-lysine [cytosol] → H+ [cytosol] + L-lysine [extracellular space]
   Genes: U11_RS07620

104. L-Lactate Reversible Transport via Proton Symport (L_LACt2r)
   H+ [extracellular space] + L-lactate [extracellular space] ⇌ H+ [cytosol] + L-lactate [cytosol]
   Genes: U11_RS04250 or U11_RS15245

105. na1[c]/malate symporter (MALNAt)
   L-malate [extracellular space] + Sodium [extracellular space] ⇌ L-malate [cytosol] + Sodium [cytosol]
   Genes: U11_RS16855

106. L-malate reversible transport via proton symport (MALt2r)
   H+ [extracellular space] + L-malate [extracellular space] ⇌ H+ [cytosol] + L-malate [cytosol]
   Genes: U11_RS16855

107. maltohexaose transport via ABC system (MALTHXabc)
   ATP [cytosol] + H2O [cytosol] + Maltohexaose [extracellular space] → ADP [cytosol] + H+ [cytosol] + Maltohexaose [cytosol] + phosphate [cytosol]
   Genes: U11_RS04770 or U11_RS04775 or U11_RS04760 or U11_RS04765

108. Maltotriose transport via ABC system (MALTTRabc), EC 3.6.3
   ATP [cytosol] + H2O [cytosol] + maltotriose [extracellular space] → ADP [cytosol] + H+ [cytosol] + maltotriose [cytosol] + phosphate [cytosol]
   Genes: U11_RS04770 and U11_RS04765 and U11_RS04760 and U11_RS04775

109. maltose transport via ABC system (MALTabc), EC 3.6.3.19
   ATP [cytosol] + H2O [cytosol] + Maltose [extracellular space] → ADP [cytosol] + H+ [cytosol] + Maltose [cytosol] + phosphate [cytosol]
   Genes: U11_RS04760 or U11_RS04760 or (U11_RS04765 and U11_RS04770 and U11_RS04775)

110. maltose transport via PEP:Pyr PTS (MALTpts)
   Maltose [extracellular space] + Phosphoenolpyruvate [cytosol] → Maltose 6-phosphate [cytosol] + Pyruvate [cytosol]
   Genes: unknown gene and U11_RS04900 and U11_RS04900 and U11_RS08885

111. Mannose-6-phosphate transport via phosphate antiport (MAN6Pt6_2)
   D-Mannose 6-phosphate [extracellular space] + 2 phosphate [cytosol] → D-Mannose 6-phosphate [cytosol] + 2 phosphate [extracellular space]
   Genes: U11_RS04800

112. mannose transport via ABC transporter (MANabc)
   ATP [cytosol] + H2O [cytosol] + D-Mannose [extracellular space] → ADP [cytosol] + H+ [cytosol] + D-Mannose [cytosol] + phosphate [cytosol]

113. D-mannose transport via PEP:Pyr PTS (MANpts)
   D-Mannose [extracellular space] + Phosphoenolpyruvate [cytosol] → D-Mannose 6-phosphate [cytosol] + Pyruvate [cytosol]
   Genes: U11_RS16595 and unknown gene and U11_RS16595 and U11_RS16595 and U11_RS08885

114. L-methionyl-L-alanine transport via ABC system (METALAabc)
   ATP [cytosol] + H2O [cytosol] + L-methionyl-L-alanine [extracellular space] → ADP [cytosol] + H+ [cytosol] + L-methionyl-L-alanine [cytosol] + phosphate [cytosol]
   Genes: (U11_RS08430 or U11_RS08450) or (U11_RS08460 or U11_RS08420) or (U11_RS08445 or U11_RS08425) or U11_RS15735 or (U11_RS08440 or U11_RS04875 or U11_RS08435)

115. D-methionine transport via ABC system (METDabc)
   ATP [cytosol] + H2O [cytosol] + D-Methionine [extracellular space] → ADP [cytosol] + H+ [cytosol] + D-Methionine [cytosol] + phosphate [cytosol]
   Genes: (U11_RS05855 or U11_RS07690) and unknown gene and (U11_RS07685 or U11_RS05850)

116. L-methionine S-oxide transport via ABC system (METSOX1abc)
   ATP [cytosol] + H2O [cytosol] + L-Methionine Sulfoxide [extracellular space] → ADP [cytosol] + H+ [cytosol] + L-Methionine Sulfoxide [cytosol] + phosphate [cytosol]
   Genes: (U11_RS05850 or U11_RS07685) and (U11_RS07690 or U11_RS05855) and unknown gene

117. L-methionine R-oxide transport via ABC system (METSOX2abc)
   ATP [cytosol] + H2O [cytosol] + L-methionine-R-sulfoxide [extracellular space] → ADP [cytosol] + H+ [cytosol] + L-methionine-R-sulfoxide [cytosol] + phosphate [cytosol]
   Genes: (U11_RS05850 or U11_RS07685) and unknown gene and (U11_RS05855 or U11_RS07690)

118. L-methionine transport via ABC system (METabc)
   ATP [cytosol] + H2O [cytosol] + L-methionine [extracellular space] → ADP [cytosol] + H+ [cytosol] + L-methionine [cytosol] + phosphate [cytosol]
   Genes: 1157029.3.2543_28.peg or 1157029.3.2545_26.peg or 1157029.3.373_23.peg or 1157029.3.374_24.peg or 1157029.3.724_23.peg

119. L-methionine reversible transport via proton symport (METt2r)
   H+ [extracellular space] + L-methionine [extracellular space] ⇌ H+ [cytosol] + L-methionine [cytosol]
   Genes: 1157029.3.2188.peg

120. Menaquinone Secretion/ Uptake (Menaquinone 8) (MK8t)
   Menaquinone 8 [cytosol] ⇌ Menaquinone 8 [extracellular space]

121. mannitol transport via PEP:Pyr PTS (MNLpts)
   D-Mannitol [extracellular space] + Phosphoenolpyruvate [cytosol] → D-Mannitol 1-phosphate [cytosol] + Pyruvate [cytosol]
   Genes: U11_RS14210 and U11_RS08885 and U11_RS14200 and unknown gene and U11_RS14200

122. manganese transport via ABC system (MNabc), EC 3.6.3.35
   ATP [cytosol] + H2O [cytosol] + Mn2+ [extracellular space] → ADP [cytosol] + H+ [cytosol] + Mn2+ [cytosol] + phosphate [cytosol]
   Genes: U11_RS06785 and U11_RS06780 and unknown gene and U11_RS06775

123. manganese transport in via proton symport (MNt2)
   H+ [extracellular space] + Mn2+ [extracellular space] → H+ [cytosol] + Mn2+ [cytosol]
   Genes: U11_RS08990

124. Menaquinone 7 secretion (MQN7te)
   Menaquinone 7 [cytosol] → Menaquinone 7 [extracellular space]

125. Nicotinic acid transport by proton symport reversible (NACt2r)
   H+ [cytosol] + Nicotinate [cytosol] ⇌ H+ [extracellular space] + Nicotinate [extracellular space]

126. sodium transport out via proton antiport (NAt3)
   H+ [extracellular space] + Sodium [cytosol] → H+ [cytosol] + Sodium [extracellular space]
   Genes: (U11_RS06765 or U11_RS15600 or U11_RS08530) or (unknown gene and (U11_RS08530 or U11_RS15600 or U11_RS06765))

127. Nicotinamide transport by proton symport reversible (NCAMt2r)
   H+ [cytosol] + Nicotinamide [cytosol] ⇌ H+ [extracellular space] + Nicotinamide [extracellular space]

128. Transport of Ammonium ion (NH4tb), EC 3.2.1.18
   Ammonium [extracellular space] ⇌ Ammonium [cytosol]

129. nickel transport via ABC system (NIabc), EC 3.6.3.24
   ATP [cytosol] + H2O [cytosol] + nickel [extracellular space] → ADP [cytosol] + H+ [cytosol] + nickel [cytosol] + phosphate [cytosol]
   Genes: U11_RS16870

130. nitrate transport in via proton symport (NO3t2)
   H+ [extracellular space] + Nitrate [extracellular space] → H+ [cytosol] + Nitrate [cytosol]
   Genes: U11_RS15345

131. nitrate transport in via nitrite antiport (NO3t7)
   Nitrite [cytosol] + Nitrate [extracellular space] → Nitrite [extracellular space] + Nitrate [cytosol]
   Genes: 1157029.3.2250_15.peg

132. O2 transport in via diffusion (O2t5i)
   O2 [extracellular space] → O2 [cytosol]

133. Lead (Pb+2) ABC transporter (PBt)
   ATP [cytosol] + H2O [cytosol] + Lead [cytosol] → ADP [cytosol] + H+ [cytosol] + Lead [extracellular space] + phosphate [cytosol]
   Genes: U11_RS16175

134. pimelate transport via diffusion, reversible (PIMEtr)
   Pimelate [extracellular space] ⇌ Pimelate [cytosol]

135. phosphate transport via ABC system (PIabc), EC 3.6.3.27
   ATP [cytosol] + H2O [cytosol] + phosphate [extracellular space] → ADP [cytosol] + H+ [cytosol] + 2 phosphate [cytosol]
   Genes: U11_RS10390 and U11_RS10395 and U11_RS10400 and U11_RS10405

136. PIt6b irreversible (PIt6bi)
   H+ [extracellular space] + phosphate [extracellular space] → H+ [cytosol] + phosphate [cytosol]
   Genes: U11_RS06940

137. PIt7ir
   3 Sodium [extracellular space] + phosphate [extracellular space] → 3 Sodium [cytosol] + phosphate [cytosol]
   Genes: U11_RS04225

138. Pantothenate sodium symporter (PNTOt4)
   Sodium [extracellular space] + (R)-Pantothenate [extracellular space] → Sodium [cytosol] + (R)-Pantothenate [cytosol]
   Genes: 1157029.3.1784_1.peg

139. Diphosphate export via proton symport (PPIt2e)
   H+ [cytosol] + Diphosphate [cytosol] → H+ [extracellular space] + Diphosphate [extracellular space]
   Genes: U11_RS06940

140. Transport of Proline via Pat4 (PROPAT4te)
   L-proline [extracellular space] ⇌ L-proline [cytosol]
   Genes: U11_RS06495

141. L proline transport in via proton symport (PROt2)
   H+ [extracellular space] + L-proline [extracellular space] → H+ [cytosol] + L-proline [cytosol]
   Genes: U11_RS06495

142. Na+/Proline-L Symporter (PROt4)
   Sodium [extracellular space] + L-proline [extracellular space] → Sodium [cytosol] + L-proline [cytosol]
   Genes: U11_RS13065

143. Putrescine-ABC transport (PTRCabc), EC 3.6.3.31
   ATP [cytosol] + H2O [cytosol] + Putrescine [extracellular space] → ADP [cytosol] + H+ [cytosol] + phosphate [cytosol] + Putrescine [cytosol]
   Genes: U11_RS08960 and U11_RS08965 and unknown gene and U11_RS08970 and U11_RS08975 and unknown genes

144. riboflavin transport in via proton symport reversible (RIBFLVt2r)
   H+ [extracellular space] + Riboflavin [extracellular space] ⇌ H+ [cytosol] + Riboflavin [cytosol]
   Genes: U11_RS10860

145. salicin transport via PEP:Pyr PTS (SALCpts)
   Phosphoenolpyruvate [cytosol] + Salicin [extracellular space] → Pyruvate [cytosol] + Salicin 6-phosphate [cytosol]
   Genes: unknown genes and U11_RS08885 and unknown genes

146. D sorbitol transport via PEPPyr PTS (SBTpts)
   Phosphoenolpyruvate [cytosol] + D-glucitol [extracellular space] → Pyruvate [cytosol] + D-Sorbitol 6-phosphate [cytosol]
   Genes: unknown gene and U11_RS08885 and unknown genes

147. L-serine reversible transport via proton symport (SERt2r)
   H+ [extracellular space] + L-serine [extracellular space] ⇌ H+ [cytosol] + L-serine [cytosol]
   Genes: U11_RS15595 or U11_RS11885

148. Siroheme transport via ABC system (SHEMEabc)
   ATP [cytosol] + H2O [cytosol] + Siroheme [extracellular space] → ADP [cytosol] + H+ [cytosol] + phosphate [cytosol] + Siroheme [cytosol]

149. sulfate transport in via proton symport (SO4t2)
   H+ [extracellular space] + sulfate [extracellular space] ⇌ H+ [cytosol] + sulfate [cytosol]

150. spermidine transport via ABC system (SPMDabc), EC 3.6.3.31
   ATP [cytosol] + H2O [cytosol] + Spermidine [extracellular space] → ADP [cytosol] + H+ [cytosol] + phosphate [cytosol] + Spermidine [cytosol]
   Genes: unknown gene and U11_RS08970 and U11_RS08960 and U11_RS08965 and unknown genes and U11_RS08975

151. succinate transport via proton symport (SUCCt2r)
   H+ [extracellular space] + Succinate [extracellular space] ⇌ H+ [cytosol] + Succinate [cytosol]

152. sucrose transport via PEP:Pyr PTS (SUCpts), EC 2.7.1.69
   Phosphoenolpyruvate [cytosol] + Sucrose [extracellular space] → Pyruvate [cytosol] + Sucrose 6-phosphate [cytosol]
   Genes: unknown gene and U11_RS15300 and U11_RS08885 and U11_RS15300

153. Thymidine Transport in via Proton Symport Reversible (THMDt2r)
   H+ [extracellular space] + Thymidine [extracellular space] ⇌ H+ [cytosol] + Thymidine [cytosol]
   Genes: U11_RS06235

154. Thymidine Transport in via Sodium Symport (THMDt4)
   Sodium [extracellular space] + Thymidine [extracellular space] → Sodium [cytosol] + Thymidine [cytosol]
   Genes: U11_RS05250

155. thiamine transport via ABC system (THMabc)
   ATP [cytosol] + H2O [cytosol] + Thiamin [extracellular space] → ADP [cytosol] + H+ [cytosol] + phosphate [cytosol] + Thiamin [cytosol]

156. Thiamine Transprot (Passive - Red Blood Cell) (THMtrbc)
   Thiamin [extracellular space] ⇌ Thiamin [cytosol]

157. Trimethylamine N-oxide transport via proton symport, reversible (TMAOt2r)
   H+ [extracellular space] + Trimethylamine N-oxide [extracellular space] ⇌ H+ [cytosol] + Trimethylamine N-oxide [cytosol]

158. Trimethylamine transport via proton symport, reversible (TMAt2r)
   H+ [extracellular space] + trimethylamine [extracellular space] ⇌ H+ [cytosol] + trimethylamine [cytosol]

159. trehalose transport via PEP:Pyr PTS (TREpts), EC 2.7.1.69
   Phosphoenolpyruvate [cytosol] + Trehalose [extracellular space] → Pyruvate [cytosol] + alpha,alpha-Trehalose 6-phosphate [cytosol]
   Genes: U11_RS08885 and U11_RS05905 and U11_RS05905 and unknown gene

160. uracil transport in via proton symport (URAt2)
   H+ [extracellular space] + uracil [extracellular space] → H+ [cytosol] + uracil [cytosol]
   Genes: U11_RS09460

161. Urea Transport via Facilitate Diffusion (UREAt)
   Urea [extracellular space] ⇌ Urea [cytosol]
   Genes: U11_RS14855

162. Uridine Transport in via Proton Symport Reversible (URIt2r)
   H+ [extracellular space] + Uridine [extracellular space] ⇌ H+ [cytosol] + Uridine [cytosol]
   Genes: U11_RS06235

163. Uridine Transport in via Sodium Symport (URIt4)
   Sodium [extracellular space] + Uridine [extracellular space] → Sodium [cytosol] + Uridine [cytosol]
   Genes: U11_RS05250

164. L-valine reversible transport via proton symport (VALt2r)
   H+ [extracellular space] + L-valine [extracellular space] ⇌ H+ [cytosol] + L-valine [cytosol]
   Genes: U11_RS05215 or U11_RS10495 or U11_RS04625

165. L-Valine Transport in via Sodium Symport (VALt4)
   Sodium [extracellular space] + L-valine [extracellular space] → Sodium [cytosol] + L-valine [cytosol]
   Genes: 1157029.3.1293_27.peg

166. xanthine transport in via proton symport (XANt2)
   H+ [extracellular space] + Xanthine [extracellular space] → H+ [cytosol] + Xanthine [cytosol]
   Genes: 1157029.3.325.peg

167. zinc transport via ABC system (ZNabc), EC 3.6.3.5
   ATP [cytosol] + H2O [cytosol] + Zinc [extracellular space] → ADP [cytosol] + H+ [cytosol] + phosphate [cytosol] + Zinc [cytosol]
   Genes: unknown gene and U11_RS11205 and U11_RS11210

168. Major Facilitator (Mfs) Tcdb:2.A.18.6.3 (r1144)
   L-glutamate [extracellular space] + Sodium [extracellular space] → L-glutamate [cytosol] + Sodium [cytosol]
   Genes: U11_RS15135

169. Free Diffusion (r1421)
   formaldehyde [extracellular space] ⇌ formaldehyde [cytosol]

170. Major Facilitator(MFS) TCDB:2.A.1.14.6 (r2137)
   Chloride [extracellular space] ⇌ Chloride [cytosol]

171. 7-Aminoclonazepam transport, reversible, hypothetical reaction (t7ACZP)
   7-Aminoclonazepam [extracellular space] ⇌ 7-Aminoclonazepam [cytosol]

172. 7-Amino Nitrozepam transport, reversible, hypothetical reaction (tANZP)
   7-Amino Nitrozepam [extracellular space] ⇌ 7-Amino Nitrozepam [cytosol]

173. Chloramphenicol transport, reversible, hypothetical reaction (tCAP)
   Chloramphenicol [extracellular space] ⇌ Chloramphenicol [cytosol]

174. Clonazepam transport, reversible, hypothetical reaction (tCZP)
   Clonazepam [extracellular space] ⇌ Clonazepam [cytosol]

175. Nitrosochloramphenicol transport, reversible, hypothetical reaction (tNCAP)
   Nitrosochloramphenicol [extracellular space] ⇌ Nitrosochloramphenicol [cytosol]

176. Nitrazepam transport, reversible, hypothetical reaction (tNZP)
   Nitrazepam, Benzalin, Neozepam [extracellular space] ⇌ Nitrazepam, Benzalin, Neozepam [cytosol]

177. Adenosylcobalamin transport via ABC system (ADOCBLabc)
   Adenosylcobalamin [extracellular space] + ATP [cytosol] + H2O [cytosol] → Adenosylcobalamin [cytosol] + ADP [cytosol] + H+ [cytosol] + phosphate [cytosol]
   Genes: 1157029.3.2038_55.peg or 1157029.3.522_55.peg

178. Release of B12 by SIMPle Diffusion (CBLTDe)
   Adenosylcobalamin [cytosol] → Adenosylcobalamin [extracellular space]

179. Cob(1)alamin transport via ABC system (CBL1abc), EC 3.6.3.33
   ATP [cytosol] + Cob(I)alamin [extracellular space] + H2O [cytosol] → ADP [cytosol] + Cob(I)alamin [cytosol] + H+ [cytosol] + phosphate [cytosol]

180. Cobalamin secretion (CBl1te)
   Cob(I)alamin [cytosol] → Cob(I)alamin [extracellular space]

181. Copper transport via ABC system (Cuabc), EC 3.6.3.4
   ATP [cytosol] + Cu2+ [extracellular space] + H2O [cytosol] → ADP [cytosol] + Cu2+ [cytosol] + H+ [cytosol] + phosphate [cytosol]
   Genes: U11_RS16175

182. Copper export via ATPase (Cut1), EC 3.6.3, 3.6.3.4
   ATP [cytosol] + Cu2+ [cytosol] + H2O [cytosol] → ADP [cytosol] + Cu2+ [extracellular space] + H+ [cytosol] + phosphate [cytosol]
   Genes: U11_RS16175

183. H+/K+ Gastric/Non-Gastric P-ATPase And ABC ATPase (HKt), EC 3.6.3.10, 3.6.3.12
   ATP [cytosol] + H2O [cytosol] + potassium [extracellular space] → ADP [cytosol] + H+ [extracellular space] + potassium [cytosol] + phosphate [cytosol]
   Genes: (U11_RS13830 or U11_RS04095) or (U11_RS04090 or U11_RS13835) or (U11_RS04100 or U11_RS13825)

184. potassium transport via uniport reversible (facilitated diffusion) (Kt1r)
   potassium [extracellular space] ⇌ potassium [cytosol]

185. potassium proton antiporter irreversible (Kt3)
   H+ [extracellular space] + potassium [cytosol] → H+ [cytosol] + potassium [extracellular space]
   Genes: U11_RS08905

186. ammonium transport out via K+ antiport (NH4t4)
   potassium [cytosol] + Ammonium [extracellular space] → potassium [extracellular space] + Ammonium [cytosol]
   Genes: U11_RS13640

187. magnesium transport via ABC system (MG2abc), EC 3.6.3.2
   ATP [cytosol] + H2O [cytosol] + magnesium [extracellular space] → ADP [cytosol] + H+ [cytosol] + magnesium [cytosol] + phosphate [cytosol]

188. magnesium transport in/out via permease (no H+) (MGt5)
   magnesium [cytosol] ⇌ magnesium [extracellular space]
   Genes: U11_RS15145 or U11_RS15295

189. D-ribose transport out via ABC system (RIBABCte)
   ATP [cytosol] + H2O [cytosol] + D-ribose [cytosol] → ADP [cytosol] + H+ [cytosol] + phosphate [cytosol] + D-ribose [extracellular space]
   Genes: unknown genes and U11_RS05035

190. D-ribose transport via ABC system (RIBabc), EC 3.6.3.17
   ATP [cytosol] + H2O [cytosol] + D-ribose [extracellular space] → ADP [cytosol] + H+ [cytosol] + phosphate [cytosol] + D-ribose [cytosol]
   Genes: unknown genes and U11_RS05035 and unknown gene) or U11_RS05040